Threonine and Lysine Metabolism in an organism or community that the file does not name
Subsystem of ModelinRefCondition_hisp_c (bgoli/cbmpy-dev), a genome-scale metabolic model of an organism or community that the file does not name. It holds 10 reactions.
The model file names no subsystems; reactions are grouped by the subsystem or pathway that their identifiers have in BiGG, VMH, KEGG or MetaCyc, so a group may be only a fragment of its pathway.

1. homoserine kinase (HSK), EC 2.7.1.39
   ATP + L-Homoserine -> ADP + H+ + O-Phospho-L-homoserine  (cytosol)

2. threonine synthase (THRS), EC 4.2.3.1
   H2O + O-Phospho-L-homoserine -> Phosphate + L-Threonine  (cytosol)

3. succinyl-diaminopimelate desuccinylase (SDPDS), EC 3.5.1.18
   H2O + N-Succinyl-LL-2,6-diaminoheptanedioate -> LL-2,6-Diaminoheptanedioate + Succinate  (cytosol)

4. diaminopimelate epimerase (DAPE), EC 5.1.1.7
   LL-2,6-Diaminoheptanedioate <-> meso-2,6-Diaminoheptanedioate  (cytosol)

5. diaminopimelate decarboxylase (DAPDC), EC 4.1.1.20
   H+ + meso-2,6-Diaminoheptanedioate -> CO2 + L-Lysine  (cytosol)

6. lysine decarboxylase (LYSDC), EC 4.1.1.18
   H+ + L-Lysine -> CO2 + 1,5-Diaminopentane  (cytosol)

7. succinyldiaminopimelate transaminase (SDPTA), EC 2.6.1.17
   2-Oxoglutarate + N-Succinyl-LL-2,6-diaminoheptanedioate <-> L-Glutamate + N-Succinyl-2-L-amino-6-oxoheptanedioate  (cytosol)

8. dihydrodipicolinate synthase (DHDPS)
   Pyruvate + L-Aspartate 4-semialdehyde -> H+ + 2 H2O + 2,3-Dihydrodipicolinate  (cytosol)

9. dihydrodipicolinate reductase (NADPH) (DHDPRy), EC 1.3.1.26
   H+ + NADPH + 2,3-Dihydrodipicolinate -> NADP+ + 2,3,4,5-Tetrahydrodipicolinate  (cytosol)

10. tetrahydrodipicolinate succinylase (THDPS), EC 2.3.1.117
   H2O + 2,3,4,5-Tetrahydrodipicolinate + Succinyl-CoA -> CoA + N-Succinyl-2-L-amino-6-oxoheptanedioate  (cytosol)